Ubiquinone and other terpenoid-quinone biosynthesis in Prevotella sp. 885
Subsystem of 2022527.0 (lanl/friendlyNets), a genome-scale metabolic model of Prevotella sp. 885. It holds 12 reactions and 9 genes.
The model file names no subsystems; reactions are grouped by the subsystem or pathway that their identifiers have in BiGG, VMH, KEGG or MetaCyc, so a group may be only a fragment of its pathway.

1. L-Tyrosine:2-oxoglutarate aminotransferase, EC 2.6.1.1, 2.6.1.5, 2.6.1.57
   2-Oxoglutarate + L-Tyrosine <-> L-Glutamate + p-hydroxyphenylpyruvate  (cytosol)
   Genes: WP_094879540.1 or WP_094881785.1 or WP_094881785.1 or WP_094879705.1 or WP_094881785.1

2. Chorismate hydroxymutase, EC 5.4.4.2, 5.4.99.6
   Chorismate <-> Isochorismate  (cytosol)
   Genes: WP_094881095.1 or WP_094881095.1

3. 2-succinyl-5-enolpyruvyl-6-hydroxy-3-cyclohexene-1-carboxylate synthase, EC 2.2.1.9
   Isochorismate + 2-Oxoglutarate + H+ -> 2-Succinyl-5-enolpyruvyl-6-hydroxy-3-cyclohexene-1-carboxylate + CO2  (cytosol)
   Genes: WP_094881096.1

4. 2-succinyl-6-hydroxy-2,4-cyclohexadiene-1-carboxylate synthase, EC 4.2.99.20
   2-Succinyl-5-enolpyruvyl-6-hydroxy-3-cyclohexene-1-carboxylate -> Pyruvate + SHCHC  (cytosol)

5. (1R,6R)-6-hydroxy-2-succinylcyclohexa-2,4-diene-1-carboxylate hydrolyase (2-succinylbenzoate-forming), EC 4.2.1.113
   SHCHC -> H2O + Succinylbenzoate  (cytosol)
   Genes: WP_094881099.1

6. O-Succinylbenzoate:CoA ligase (AMP-forming), EC 6.2.1.26
   Succinylbenzoate + ATP + CoA -> PPi + AMP + H+ + Succinylbenzoyl-CoA  (cytosol)
   Genes: WP_094881092.1

7. 4-(2-carboxyphenyl)-4-oxobutanoyl-CoA dehydratase (cyclizing), EC 4.1.3.36
   H+ + Succinylbenzoyl-CoA -> 1,4-Dihydroxy-2-naphthoyl-CoA + H2O  (cytosol)
   Genes: WP_094881098.1

8. chorismate pyruvate-lyase (4-hydroxybenzoate-forming), EC 4.1.3.40
   Chorismate -> 4-Hydroxybenzoate + Pyruvate  (cytosol)

9. all-trans-octaprenyl-diphosphate:4-hydroxybenzoate 3-octaprenyltransferase, EC 2.5.1.-, 2.5.1.39
   4-Hydroxybenzoate + Farnesylfarnesylgeraniol -> 3-Octaprenyl-4-hydroxybenzoate + PPi + H+  (cytosol)

10. rxn03396, EC 1.14.13.-
   2-Octaprenyl-6-methoxyphenol + NADPH + O2 -> H2O + NADP + H+ + 2-Octaprenyl-6-methoxy-1,4-benzoquinone  (cytosol)

11. rxn03397_c0, EC 2.1.1.201
   2-Octaprenyl-6-methoxy-1,4-benzoquinone + S-Adenosyl-L-methionine -> 2-Octaprenyl-3-methyl-6-methoxy-1,4-benzoquinone + S-Adenosyl-homocysteine + H+  (cytosol)
   Genes: WP_094880532.1

12. 2-Octaprenyl-3-methyl-6-methoxy-1,4-benzoquinone ,NADPH2:oxygen oxidoreductase, EC 1.14.13.-
   NADPH + O2 + H+ + 2-Octaprenyl-3-methyl-6-methoxy-1,4-benzoquinone -> 2-Octaprenyl-3-methyl-5-hydroxy-6-methoxy-1,4-benzoquinone + H2O + NADP  (cytosol)